# Biosynthesis of cofactors - Chitinibacter mangrovi
KEGG pathway cmav01240
Organism: Chitinibacter mangrovi (Prokaryotes > Bacteria > Betaproteobacteria > Chitinibacter)
The steps and any description are KEGG's general ones. This genome's genes are matched to them by orthology.
Only part of this genome's gene assignments is listed here.
Class: Pathway map

## Cobalamin biosynthesis, cobyrinate a,c-diamide => cobalamin (module M00122, complete in this genome)
(1) Cob(II)yrinate a,c diamide => Adenosyl cobyrinate a,c diamide. 2 ATP + 2 Cob(II)yrinate a,c diamide + [Reduced NADPH---hemoprotein reductase] <=> 2 Triphosphate + 2 Adenosyl cobyrinate a,c diamide + [Oxidized NADPH---hemoprotein reductase] (R12184, EC 2.5.1.17). Catalysed by cob(I)alamin adenosyltransferase: cobO (ABHF33_00550).
(2) Adenosyl cobyrinate a,c diamide => Adenosyl cobyrinate hexaamide. Adenosyl cobyrinate a,c diamide + 4 L-Glutamine + 4 ATP + 4 H2O <=> Adenosyl cobyrinate hexaamide + 4 L-Glutamate + 4 Orthophosphate + 4 ADP (R05225, EC 6.3.5.10). Catalysed by adenosylcobyric acid synthase: ABHF33_02545.
(3) Adenosyl cobyrinate hexaamide => Adenosyl cobinamide. ATP + Adenosyl cobyrinate hexaamide + (R)-1-Aminopropan-2-ol <=> ADP + Orthophosphate + Adenosyl cobinamide (R07302, EC 6.3.1.10). Catalysed by cobalamin biosynthesis protein CobC: cobD (ABHF33_00560).
(4) Adenosyl cobinamide => Adenosyl cobinamide phosphate. Adenosyl cobinamide + ATP <=> Adenosyl cobinamide phosphate + ADP (R05221, EC 2.7.1.156). Catalysed by adenosylcobinamide kinase / adenosylcobinamide-phosphate guanylyltransferase: ABHF33_12900. Alternatively: Adenosyl cobinamide + GTP <=> Adenosyl cobinamide phosphate + GDP (R06558, EC 2.7.1.156). Catalysed by adenosylcobinamide kinase / adenosylcobinamide-phosphate guanylyltransferase: ABHF33_12900.
* Alternative to steps 3-4: Adenosyl cobyrinate hexaamide => Adenosyl cobinamide phosphate. Adenosyl cobyrinate hexaamide + D-1-Aminopropan-2-ol O-phosphate + ATP <=> Adenosyl cobinamide phosphate + ADP + Orthophosphate (R06529, EC 6.3.1.10). Catalysed by cobalamin biosynthesis protein CobC: cobD.
(5) Adenosyl cobinamide phosphate => Adenosine-GDP-cobinamide. Adenosyl cobinamide phosphate + GTP <=> Adenosine-GDP-cobinamide + Diphosphate (R05222, EC 2.7.7.62). Catalysed by adenosylcobinamide kinase / adenosylcobinamide-phosphate guanylyltransferase: ABHF33_12900.
(6) New starting compound: Dimethylbenzimidazole => N1-(5-Phospho-alpha-D-ribosyl)-5,6-dimethylbenzimidazole. Nicotinate D-ribonucleotide + Dimethylbenzimidazole <=> Nicotinate + N1-(5-Phospho-alpha-D-ribosyl)-5,6-dimethylbenzimidazole + H+ (R04148, EC 2.4.2.21). Catalysed by nicotinate-nucleotide--dimethylbenzimidazole phosphoribosyltransferase: cobT (ABHF33_06790).
(7) N1-(5-Phospho-alpha-D-ribosyl)-5,6-dimethylbenzimidazole => alpha-Ribazole. Reaction R04594.
(8) Adenosine-GDP-cobinamide + alpha-Ribazole => Cobamide coenzyme. Cobamide coenzyme + GMP <=> Adenosine-GDP-cobinamide + alpha-Ribazole (R05223, EC 2.7.8.26). Catalysed by adenosylcobinamide-GDP ribazoletransferase: cobS (ABHF33_06800).

## Heme biosynthesis, plants and bacteria, glutamate => heme (module M00121, complete in this genome)
(1) L-Glutamate => L-Glutamyl-tRNA(Glu). tRNA(Glu) + L-Glutamate + ATP <=> L-Glutamyl-tRNA(Glu) + Diphosphate + AMP (R05578, EC 6.1.1.17). Catalysed by glutamyl-tRNA synthetase: gltX (ABHF33_12800).
(2) L-Glutamyl-tRNA(Glu) => (S)-4-Amino-5-oxopentanoate. L-Glutamyl-tRNA(Glu) + NADPH + H+ <=> (S)-4-Amino-5-oxopentanoate + tRNA(Glu) + NADP+ (R04109, EC 1.2.1.70). Catalysed by glutamyl-tRNA reductase: hemA (ABHF33_06000).
(3) (S)-4-Amino-5-oxopentanoate => 5-Aminolevulinate. Reaction R02272.
(4) 5-Aminolevulinate => Porphobilinogen. 2 5-Aminolevulinate <=> Porphobilinogen + 2 H2O (R00036, EC 4.2.1.24). Catalysed by porphobilinogen synthase: hemB (ABHF33_06495).
(5) Porphobilinogen => Hydroxymethylbilane. 4 Porphobilinogen + H2O <=> Hydroxymethylbilane + 4 Ammonia (R00084, EC 2.5.1.61). Catalysed by hydroxymethylbilane synthase: hemC (ABHF33_07760).
(6) Hydroxymethylbilane => Uroporphyrinogen III. Reaction R03165.
(7) Uroporphyrinogen III => Coproporphyrinogen III. Uroporphyrinogen III <=> Coproporphyrinogen III + 4 CO2 (R03197, EC 4.1.1.37). Catalysed by uroporphyrinogen decarboxylase: hemE (ABHF33_01590).
(8) Coproporphyrinogen III => Protoporphyrinogen IX. Coproporphyrinogen III + Oxygen <=> Protoporphyrinogen IX + 2 CO2 + 2 H2O (R03220, EC 1.3.3.3). Catalysed by coproporphyrinogen III oxidase: hemF (ABHF33_05960). Alternatively: Coproporphyrinogen III + 2 S-Adenosyl-L-methionine <=> Protoporphyrinogen IX + 2 CO2 + 2 L-Methionine + 2 5'-Deoxyadenosine (R06895, EC 1.3.98.3). Catalysed by oxygen-independent coproporphyrinogen III oxidase: hemN (ABHF33_15065).
(9) Protoporphyrinogen IX => Protoporphyrin. Reaction R03222 or R09489 or R12605.
(10) Protoporphyrin => Heme. Protoporphyrin + Fe2+ <=> Heme + 2 H+ (R00310, EC 4.98.1.1). Catalysed by protoporphyrin/coproporphyrin ferrochelatase: hemH (ABHF33_16840).

## Pimeloyl-ACP biosynthesis, BioC-BioH pathway, malonyl-ACP => pimeloyl-ACP (module M00572, complete in this genome)
(1) Malonyl-[acyl-carrier protein] => Malonyl-[acp] methyl ester. S-Adenosyl-L-methionine + Malonyl-[acyl-carrier protein] <=> S-Adenosyl-L-homocysteine + Malonyl-[acp] methyl ester (R09543, EC 2.1.1.197). Catalysed by malonyl-CoA O-methyltransferase: bioC (ABHF33_01785).
(2) Malonyl-[acp] methyl ester => 3-Ketoglutaryl-[acp] methyl ester. Malonyl-[acp] methyl ester + Malonyl-[acyl-carrier protein] <=> 3-Ketoglutaryl-[acp] methyl ester + CO2 + Acyl-carrier protein (R10115, EC 2.3.1.179). Catalysed by 3-oxoacyl-[acyl-carrier-protein] synthase II: fabF (ABHF33_12760).
(3) 3-Ketoglutaryl-[acp] methyl ester => 3-Hydroxyglutaryl-[acp] methyl ester. 3-Ketoglutaryl-[acp] methyl ester + NADPH + H+ <=> 3-Hydroxyglutaryl-[acp] methyl ester + NADP+ (R10116, EC 1.1.1.100). Catalysed by 3-oxoacyl-[acyl-carrier protein] reductase: fabG (ABHF33_04125).
(4) 3-Hydroxyglutaryl-[acp] methyl ester => Enoylglutaryl-[acp] methyl ester. 3-Hydroxyglutaryl-[acp] methyl ester <=> Enoylglutaryl-[acp] methyl ester + H2O (R10117, EC 4.2.1.59). Catalysed by 3-hydroxyacyl-[acyl-carrier-protein] dehydratase: fabZ (ABHF33_00640).
(5) Enoylglutaryl-[acp] methyl ester => Glutaryl-[acp] methyl ester. Reaction R10118.
(6) Glutaryl-[acp] methyl ester => 3-Ketopimeloyl-[acp] methyl ester. Glutaryl-[acp] methyl ester + Malonyl-[acyl-carrier protein] <=> 3-Ketopimeloyl-[acp] methyl ester + CO2 + Acyl-carrier protein (R10119, EC 2.3.1.179). Catalysed by 3-oxoacyl-[acyl-carrier-protein] synthase II: fabF.
(7) 3-Ketopimeloyl-[acp] methyl ester => 3-Hydroxypimeloyl-[acp] methyl ester. 3-Ketopimeloyl-[acp] methyl ester + NADPH + H+ <=> 3-Hydroxypimeloyl-[acp] methyl ester + NADP+ (R10120, EC 1.1.1.100). Catalysed by 3-oxoacyl-[acyl-carrier protein] reductase: fabG.
(8) 3-Hydroxypimeloyl-[acp] methyl ester => Enoylpimeloyl-[acp] methyl ester. 3-Hydroxypimeloyl-[acp] methyl ester <=> Enoylpimeloyl-[acp] methyl ester + H2O (R10121, EC 4.2.1.59). Catalysed by 3-hydroxyacyl-[acyl-carrier-protein] dehydratase: fabZ.
(9) Enoylpimeloyl-[acp] methyl ester => Pimeloyl-[acyl-carrier protein] methyl ester. Reaction R10122.
(10) Pimeloyl-[acyl-carrier protein] methyl ester => Pimeloyl-[acyl-carrier protein]. Pimeloyl-[acyl-carrier protein] methyl ester + H2O <=> Pimeloyl-[acyl-carrier protein] + Methanol (R09725, EC 3.1.1.85). Catalysed by pimeloyl-[acyl-carrier protein] methyl ester esterase: bioH (ABHF33_02555).

## Ubiquinone biosynthesis, prokaryotes, chorismate (+ polyprenyl-PP) => ubiquinol (module M00117, complete in this genome)
(1) Chorismate <=> 4-Hydroxybenzoate. Reaction R01302.
(2) 4-Hydroxybenzoate + all-trans-Polyprenyl diphosphate => 4-Hydroxy-3-polyprenylbenzoate. all-trans-Polyprenyl diphosphate + 4-Hydroxybenzoate <=> 4-Hydroxy-3-polyprenylbenzoate + Diphosphate (R05000, EC 2.5.1.39). Catalysed by 4-hydroxybenzoate polyprenyltransferase: ubiA (ABHF33_02370).
(3) 4-Hydroxy-3-polyprenylbenzoate => 2-Polyprenylphenol. 2-Polyprenylphenol + CO2 <=> 4-Hydroxy-3-polyprenylbenzoate (R04985, EC 4.1.1.98). Catalysed by 4-hydroxy-3-polyprenylbenzoate decarboxylase: ubiD (ABHF33_02455).
(4) 2-Polyprenylphenol => 2-Polyprenyl-6-hydroxyphenol. Reaction R08768.
(5) 2-Polyprenyl-6-hydroxyphenol => 2-Polyprenyl-6-methoxyphenol. 2-Polyprenyl-6-hydroxyphenol + S-Adenosyl-L-methionine <=> 2-Polyprenyl-6-methoxyphenol + S-Adenosyl-L-homocysteine (R08769, EC 2.1.1.222). Catalysed by 2-polyprenyl-6-hydroxyphenyl methylase / 3-demethylubiquinone-9 3-methyltransferase: ubiG (ABHF33_15750).
(6) 2-Polyprenyl-6-methoxyphenol => 2-Methoxy-6-all-trans-polyprenyl-1,4-benzoquinol. Reaction R12658.
(7) 2-Methoxy-6-all-trans-polyprenyl-1,4-benzoquinol => 5-Methoxy-2-methyl-3-(all-trans-polyprenyl)benzene-1,4-diol. S-Adenosyl-L-methionine + 2-Methoxy-6-all-trans-polyprenyl-1,4-benzoquinol <=> S-Adenosyl-L-homocysteine + 5-Methoxy-2-methyl-3-(all-trans-polyprenyl)benzene-1,4-diol (R09737, EC 2.1.1.201). Catalysed by demethylmenaquinone methyltransferase / 2-methoxy-6-polyprenyl-1,4-benzoquinol methylase: ubiE (ABHF33_10730).
(8) 5-Methoxy-2-methyl-3-(all-trans-polyprenyl)benzene-1,4-diol => 3-Demethylubiquinol. Reaction R12067.
(9) 3-Demethylubiquinol => Ubiquinol. S-Adenosyl-L-methionine + 3-Demethylubiquinol <=> S-Adenosyl-L-homocysteine + Ubiquinol (R12657, EC 2.1.1.64). Catalysed by 2-polyprenyl-6-hydroxyphenyl methylase / 3-demethylubiquinone-9 3-methyltransferase: ubiG.

## Biotin biosynthesis, pimeloyl-ACP/CoA => biotin (module M00123, complete in this genome)
(1) Pimeloyl-[acyl-carrier protein] => 8-Amino-7-oxononanoate. Pimeloyl-[acyl-carrier protein] + L-Alanine <=> 8-Amino-7-oxononanoate + Acyl-carrier protein + CO2 (R10124, EC 2.3.1.47). Catalysed by 8-amino-7-oxononanoate synthase: bioF (ABHF33_02985).
(2) New starting compound: Pimeloyl-CoA => 8-Amino-7-oxononanoate. Pimeloyl-CoA + L-Alanine <=> 8-Amino-7-oxononanoate + CoA + CO2 (R03210, EC 2.3.1.47). Catalysed by 8-amino-7-oxononanoate synthase: bioF.
(3) 8-Amino-7-oxononanoate => 7,8-Diaminononanoate. Reaction R03231.
(4) 7,8-Diaminononanoate => Dethiobiotin. ATP + 7,8-Diaminononanoate + CO2 <=> ADP + Orthophosphate + Dethiobiotin (R03182, EC 6.3.3.3). Catalysed by dethiobiotin synthetase: bioD (ABHF33_01790).
(5) Dethiobiotin => Biotin. Dethiobiotin + Sulfur donor + 2 S-Adenosyl-L-methionine + 2 e- + 2 H+ <=> Biotin + 2 L-Methionine + 2 5'-Deoxyadenosine (R01078, EC 2.8.1.6). Catalysed by biotin synthase: bioB (ABHF33_14765).

## Lipoic acid biosynthesis, plants and bacteria, octanoyl-ACP => dihydrolipoyl-E2/H (module M00881, complete in this genome)
(1) Octanoyl-[acp] => [Lipoyl-carrier protein E2]-N6-octanoyl-L-lysine. Octanoyl-[acp] + Lipoyl-carrier protein E2 <=> [Lipoyl-carrier protein E2]-N6-octanoyl-L-lysine + Acyl-carrier protein (R12427, EC 2.3.1.181). Catalysed by lipoyl(octanoyl) transferase: lipB (ABHF33_11165).
(2) [Lipoyl-carrier protein E2]-N6-octanoyl-L-lysine => Enzyme N6-(dihydrolipoyl)lysine. [Lipoyl-carrier protein E2]-N6-octanoyl-L-lysine + [Fe-S] cluster scaffold protein carrying a [4Fe-4S]2+ cluster + 2 S-Adenosyl-L-methionine + 2 Reduced [2Fe-2S] ferredoxin + 8 H+ <=> Enzyme N6-(dihydrolipoyl)lysine + [Fe-S] cluster scaffold protein + 2 Hydrogen sulfide + 4 Fe2+ + 2 L-Methionine + 2 5'-Deoxyadenosine + 2 Oxidized [2Fe-2S] ferredoxin (R12423, EC 2.8.1.8). Catalysed by lipoyl synthase: lipA (ABHF33_11170).
(3) From the substrate of step 1: Octanoyl-[acp] => [Glycine cleavage system H]-N6-octanoyl-L-lysine. Octanoyl-[acp] + Glycine cleavage system H <=> [Glycine cleavage system H]-N6-octanoyl-L-lysine + Acyl-carrier protein (R12428, EC 2.3.1.181). Catalysed by lipoyl(octanoyl) transferase: lipB.
(4) [Glycine cleavage system H]-N6-octanoyl-L-lysine => Dihydrolipoylprotein. [Glycine cleavage system H]-N6-octanoyl-L-lysine + [Fe-S] cluster scaffold protein carrying a [4Fe-4S]2+ cluster + 2 S-Adenosyl-L-methionine + 2 Reduced [2Fe-2S] ferredoxin + 8 H+ <=> Dihydrolipoylprotein + [Fe-S] cluster scaffold protein + 2 Hydrogen sulfide + 4 Fe2+ + 2 L-Methionine + 2 5'-Deoxyadenosine + 2 Oxidized [2Fe-2S] ferredoxin (R12424, EC 2.8.1.8). Catalysed by lipoyl synthase: lipA.

## Adenine ribonucleotide biosynthesis, IMP => ADP,ATP (module M00049, complete in this genome)
(1) IMP => N6-(1,2-Dicarboxyethyl)-AMP. Reaction R01135.
(2) N6-(1,2-Dicarboxyethyl)-AMP => AMP. N6-(1,2-Dicarboxyethyl)-AMP <=> Fumarate + AMP (R01083, EC 4.3.2.2). Catalysed by adenylosuccinate lyase: purB (ABHF33_12915).
(3) AMP => ADP. ATP + AMP <=> 2 ADP (R00127, EC 2.7.4.3). Catalysed by adenylate kinase: adk (ABHF33_12960).
(4) ADP => ATP. ATP + NDP <=> ADP + Nucleoside triphosphate (R00331, EC 2.7.4.6). Catalysed by nucleoside-diphosphate kinase: ndk (ABHF33_15790).

## Glutathione biosynthesis, glutamate => glutathione (module M00118, complete in this genome)
(1) L-Glutamate => gamma-L-Glutamyl-L-cysteine. ATP + L-Glutamate + L-Cysteine <=> ADP + Orthophosphate + gamma-L-Glutamyl-L-cysteine (R00894, EC 6.3.2.2). Catalysed by glutamate---cysteine ligase: gshA (ABHF33_08720).
(2) gamma-L-Glutamyl-L-cysteine => Glutathione. ATP + gamma-L-Glutamyl-L-cysteine + Glycine <=> ADP + Orthophosphate + Glutathione (R00497, EC 6.3.2.3). Catalysed by glutathione synthase: gshB (ABHF33_08725).

## Siroheme biosynthesis, glutamyl-tRNA => siroheme (module M00846, partly present)
(1) L-Glutamyl-tRNA(Glu) => (S)-4-Amino-5-oxopentanoate. Reaction R04109 (hemA), as in step 2 of module M00121.
(2) (S)-4-Amino-5-oxopentanoate => 5-Aminolevulinate. Reaction R02272.
(3) 5-Aminolevulinate => Porphobilinogen. Reaction R00036 (hemB), as in step 4 of module M00121.
(4) Porphobilinogen => Hydroxymethylbilane. Reaction R00084 (hemC), as in step 5 of module M00121.
(5) Hydroxymethylbilane => Uroporphyrinogen III. Reaction R03165.
(6) Uroporphyrinogen III => Precorrin 2. 2 S-Adenosyl-L-methionine + Uroporphyrinogen III <=> 2 S-Adenosyl-L-homocysteine + Precorrin 2 (R03194, EC 2.1.1.107). Catalysed by uroporphyrin-III C-methyltransferase / precorrin-2 dehydrogenase / sirohydrochlorin ferrochelatase: cysG (ABHF33_13590).
(7) Precorrin 2 => Sirohydrochlorin. Precorrin 2 + NAD+ <=> Sirohydrochlorin + NADH + H+ (R03947, EC 1.3.1.76). Catalysed by uroporphyrin-III C-methyltransferase / precorrin-2 dehydrogenase / sirohydrochlorin ferrochelatase: cysG.
(8) Sirohydrochlorin => Siroheme. Siroheme + 2 H+ <=> Fe2+ + Sirohydrochlorin (R02864, EC 4.99.1.4). Catalysed by uroporphyrin-III C-methyltransferase / precorrin-2 dehydrogenase / sirohydrochlorin ferrochelatase: cysG.

## NAD biosynthesis, aspartate => quinolinate => NAD (module M00115, partly present)
(1) L-Aspartate => Iminoaspartate. L-Aspartate + Oxygen <=> Iminoaspartate + Hydrogen peroxide (R00481, EC 1.4.3.16). Catalysed by L-aspartate oxidase: nadB (ABHF33_14215).
(2) Iminoaspartate => Quinolinate. Quinolinate + 2 H2O + Orthophosphate <=> Iminoaspartate + Glycerone phosphate (R04292, EC 2.5.1.72). Catalysed by quinolinate synthase: nadA (ABHF33_03865).
(3) Quinolinate => Nicotinate D-ribonucleotide. Nicotinate D-ribonucleotide + Diphosphate + CO2 <=> Quinolinate + 5-Phospho-alpha-D-ribose 1-diphosphate (R03348, EC 2.4.2.19). Catalysed by nicotinate-nucleotide pyrophosphorylase (carboxylating): nadC (ABHF33_08590).
(4) Nicotinate D-ribonucleotide => Deamino-NAD+. ATP + Nicotinate D-ribonucleotide <=> Diphosphate + Deamino-NAD+ (R03005, EC 2.7.7.18). Catalysed by nicotinate-nucleotide adenylyltransferase: nadD (ABHF33_10285).
(5) Deamino-NAD+ => NAD+. Reaction R00189 or R00257.

## Pantothenate biosynthesis, valine/L-aspartate => pantothenate (module M00119, partly present)
(1) L-Valine <=> 3-Methyl-2-oxobutanoic acid. L-Valine + 2-Oxoglutarate <=> 3-Methyl-2-oxobutanoic acid + L-Glutamate (R01214, EC 2.6.1.42). Catalysed by branched-chain amino acid aminotransferase: ABHF33_12855.
(2) 3-Methyl-2-oxobutanoic acid => 2-Dehydropantoate. 5,10-Methylenetetrahydrofolate + 3-Methyl-2-oxobutanoic acid + H2O <=> Tetrahydrofolate + 2-Dehydropantoate (R01226, EC 2.1.2.11). Catalysed by 3-methyl-2-oxobutanoate hydroxymethyltransferase: panB (ABHF33_03590).
(3) 2-Dehydropantoate => (R)-Pantoate. Reaction R02472.
(4) New starting compound: L-Aspartate => beta-Alanine. L-Aspartate <=> beta-Alanine + CO2 (R00489, EC 4.1.1.11). Catalysed by aspartate 1-decarboxylase: panD (ABHF33_06025).
(5) (R)-Pantoate + beta-Alanine => Pantothenate. ATP + (R)-Pantoate + beta-Alanine <=> AMP + Diphosphate + Pantothenate (R02473, EC 6.3.2.1). Catalysed by pantoate--beta-alanine ligase: panC (ABHF33_03580).

## Pyridoxal phosphate biosynthesis, erythrose-4P => pyridoxal-P (module M00124, partly present)
(1) D-Erythrose 4-phosphate <=> 4-Phospho-D-erythronate. Reaction R01825.
(2) 4-Phospho-D-erythronate <=> 2-Oxo-3-hydroxy-4-phosphobutanoate. Reaction R04210.
(3) 2-Oxo-3-hydroxy-4-phosphobutanoate <=> O-Phospho-4-hydroxy-L-threonine. O-Phospho-4-hydroxy-L-threonine + 2-Oxoglutarate <=> 2-Oxo-3-hydroxy-4-phosphobutanoate + L-Glutamate (R05085, EC 2.6.1.52). Catalysed by phosphoserine aminotransferase: serC (ABHF33_14370).
(4) O-Phospho-4-hydroxy-L-threonine => 2-Amino-3-oxo-4-phosphonooxybutyrate. O-Phospho-4-hydroxy-L-threonine + NAD+ <=> 2-Amino-3-oxo-4-phosphonooxybutyrate + NADH + H+ (R05681, EC 1.1.1.262). Catalysed by 4-hydroxythreonine-4-phosphate dehydrogenase: pdxA (ABHF33_03750).
(5) 2-Amino-3-oxo-4-phosphonooxybutyrate => 3-Amino-2-oxopropyl phosphate. 2-Amino-3-oxo-4-phosphonooxybutyrate <=> 3-Amino-2-oxopropyl phosphate + CO2 (R07406, EC 1.1.1.262). Catalysed by 4-hydroxythreonine-4-phosphate dehydrogenase: pdxA.
(6) 3-Amino-2-oxopropyl phosphate => Pyridoxine phosphate. 3-Amino-2-oxopropyl phosphate + 1-Deoxy-D-xylulose 5-phosphate <=> Pyridoxine phosphate + Orthophosphate + 2 H2O (R05838, EC 2.6.99.2). Catalysed by pyridoxine 5-phosphate synthase: ABHF33_13875.
(7) Pyridoxine phosphate => Pyridoxal phosphate. Reaction R00278.

## Molybdenum cofactor biosynthesis, GTP => molybdenum cofactor (module M00880, partly present)
(1) GTP => (8S)-3',8-Cyclo-7,8-dihydroguanosine 5'-triphosphate. GTP + S-Adenosyl-L-methionine + Reduced acceptor <=> (8S)-3',8-Cyclo-7,8-dihydroguanosine 5'-triphosphate + 5'-Deoxyadenosine + L-Methionine + Acceptor (R09394, EC 4.1.99.22). Catalysed by GTP 3',8-cyclase: moaA (ABHF33_06445).
(2) (8S)-3',8-Cyclo-7,8-dihydroguanosine 5'-triphosphate => Precursor Z. (8S)-3',8-Cyclo-7,8-dihydroguanosine 5'-triphosphate + H2O <=> Precursor Z + Diphosphate (R11372, EC 4.6.1.17). Catalysed by cyclic pyranopterin monophosphate synthase: moaC (ABHF33_06415).
(3) Precursor Z => Molybdopterin. Precursor Z + 2 Thiocarboxy-[sulfur-carrier protein] <=> Molybdopterin + 2 Sulfur-carrier protein (R09395, EC 2.8.1.12). Catalysed by molybdopterin synthase catalytic subunit: moaE (ABHF33_06425).
(4) Molybdopterin => Adenylated molybdopterin. ATP + Molybdopterin <=> Diphosphate + Adenylated molybdopterin (R09726, EC 2.7.7.75). Catalysed by molybdopterin adenylyltransferase: mog (ABHF33_14295).
(5) Adenylated molybdopterin => Molybdoenzyme molybdenum cofactor. Reaction R09735.

## Pyrimidine ribonucleotide biosynthesis, UMP => UDP/UTP,CDP/CTP (module M00052, partly present)
(1) UMP <=> UDP. ATP + UMP <=> ADP + UDP (R00158, EC 2.7.4.22). Catalysed by uridylate kinase: pyrH (ABHF33_00685).
(2) UDP <=> UTP. ATP + UDP <=> ADP + UTP (R00156, EC 2.7.4.6). Catalysed by nucleoside-diphosphate kinase: ndk.
(3) UTP => CTP. Reaction R00571 or R00573.
(4) CTP <=> CDP. ATP + CDP <=> ADP + CTP (R00570, EC 2.7.4.6). Catalysed by nucleoside-diphosphate kinase: ndk.

## C1-unit interconversion, prokaryotes (module M00140, partly present)
(1) Tetrahydrofolate => 5,10-Methylenetetrahydrofolate. 5,10-Methylenetetrahydrofolate + Glycine + H2O <=> Tetrahydrofolate + L-Serine (R00945, EC 2.1.2.1). Catalysed by glycine hydroxymethyltransferase: glyA (ABHF33_16505).
(2) 5,10-Methylenetetrahydrofolate <=> 5,10-Methenyltetrahydrofolate. 5,10-Methylenetetrahydrofolate + NADP+ <=> 5,10-Methenyltetrahydrofolate + NADPH (R01220, EC 1.5.1.5). Catalysed by methylenetetrahydrofolate dehydrogenase (NADP+) / methenyltetrahydrofolate cyclohydrolase: folD (ABHF33_04620).
(3) 5,10-Methenyltetrahydrofolate <=> 10-Formyltetrahydrofolate. 5,10-Methenyltetrahydrofolate + H2O <=> 10-Formyltetrahydrofolate + H+ (R01655, EC 3.5.4.9). Catalysed by methylenetetrahydrofolate dehydrogenase (NADP+) / methenyltetrahydrofolate cyclohydrolase: folD.
(4) 10-Formyltetrahydrofolate => Tetrahydrofolate. Reaction R00943.

## Thiamine biosynthesis, archaea, AIR (+ NAD+) => TMP/TPP (module M00896, partly present)
(1) Glycine + NAD+ => ADP-5-ethyl-4-methylthiazole-2-carboxylate. Reaction R12026.
(2) ADP-5-ethyl-4-methylthiazole-2-carboxylate => 2-(2-Carboxy-4-methylthiazol-5-yl)ethyl phosphate. Reaction R10711.
(3) New starting compound: Aminoimidazole ribotide => 4-Amino-2-methyl-5-(phosphooxymethyl)pyrimidine. Aminoimidazole ribotide + S-Adenosyl-L-methionine <=> 4-Amino-2-methyl-5-(phosphooxymethyl)pyrimidine + 5'-Deoxyadenosine + L-Methionine + Formate + CO (R03472, EC 4.1.99.17). Catalysed by phosphomethylpyrimidine synthase: thiC (ABHF33_14475).
(4) 4-Amino-2-methyl-5-(phosphooxymethyl)pyrimidine => 4-Amino-5-hydroxymethyl-2-methylpyrimidine diphosphate. Reaction R04509.
(5) 4-Amino-5-hydroxymethyl-2-methylpyrimidine diphosphate + 2-(2-Carboxy-4-methylthiazol-5-yl)ethyl phosphate => Thiamin monophosphate. 4-Amino-5-hydroxymethyl-2-methylpyrimidine diphosphate + 2-(2-Carboxy-4-methylthiazol-5-yl)ethyl phosphate <=> Thiamin monophosphate + Diphosphate + CO2 (R10712, EC 2.5.1.3). Catalysed by thiamine-phosphate pyrophosphorylase: thiE (ABHF33_14330).
(6) Thiamin monophosphate => Thiamin diphosphate. ATP + Thiamin monophosphate <=> ADP + Thiamin diphosphate (R00617, EC 2.7.4.16). Catalysed by thiamine-monophosphate kinase: thiL (ABHF33_16545).

## Further reactions
* Cobyrinate => Cob(II)yrinate a,c diamide. Cobyrinate + 2 L-Glutamine + 2 ATP + 2 H2O <=> Cob(II)yrinate a,c diamide + 2 L-Glutamate + 2 ADP + 2 Orthophosphate (R05815, EC 6.3.5.11). Catalysed by cobyrinic acid a,c-diamide synthase: ABHF33_00540.
* Hydrogenobyrinate => Hydrogenobyrinate a,c diamide. Hydrogenobyrinate + 2 L-Glutamine + 2 ATP + 2 H2O <=> Hydrogenobyrinate a,c diamide + 2 Orthophosphate + 2 L-Glutamate + 2 ADP (R05224, EC 6.3.5.9). Catalysed by cobyrinic acid a,c-diamide synthase: ABHF33_00540.
* GTP => 2,5-Diamino-6-(5-phospho-D-ribosylamino)pyrimidin-4(3H)-one. GTP + 4 H2O <=> Formate + 2,5-Diamino-6-(5-phospho-D-ribosylamino)pyrimidin-4(3H)-one + 2 Orthophosphate (R00425, EC 3.5.4.25). Catalysed by GTP cyclohydrolase II: ribA (ABHF33_11540); 3,4-dihydroxy 2-butanone 4-phosphate synthase / GTP cyclohydrolase II: ribBA (ABHF33_16530).
* 2,5-Diamino-6-(5-phospho-D-ribosylamino)pyrimidin-4(3H)-one => 5-Amino-6-(5'-phosphoribosylamino)uracil. 2,5-Diamino-6-(5-phospho-D-ribosylamino)pyrimidin-4(3H)-one + H2O <=> 5-Amino-6-(5'-phosphoribosylamino)uracil + Ammonia (R03459, EC 3.5.4.26). Catalysed by diaminohydroxyphosphoribosylaminopyrimidine deaminase / 5-amino-6-(5-phosphoribosylamino)uracil reductase: ribD (ABHF33_16515).
* 5-Amino-6-(5'-phosphoribosylamino)uracil => 5-Amino-6-(5'-phospho-D-ribitylamino)uracil. 5-Amino-6-(5'-phospho-D-ribitylamino)uracil + NADP+ <=> 5-Amino-6-(5'-phosphoribosylamino)uracil + NADPH + H+ (R03458, EC 1.1.1.193). Catalysed by diaminohydroxyphosphoribosylaminopyrimidine deaminase / 5-amino-6-(5-phosphoribosylamino)uracil reductase: ribD.
* D-Ribulose 5-phosphate => L-3,4-Dihydroxybutan-2-one 4-phosphate. D-Ribulose 5-phosphate <=> L-3,4-Dihydroxybutan-2-one 4-phosphate + Formate (R07281, EC 4.1.99.12). Catalysed by 3,4-dihydroxy 2-butanone 4-phosphate synthase: ribB (ABHF33_12595); 3,4-dihydroxy 2-butanone 4-phosphate synthase / GTP cyclohydrolase II: ribBA.
* 5-Amino-6-(1-D-ribitylamino)uracil + L-3,4-Dihydroxybutan-2-one 4-phosphate => 6,7-Dimethyl-8-(D-ribityl)lumazine. 5-Amino-6-(1-D-ribitylamino)uracil + L-3,4-Dihydroxybutan-2-one 4-phosphate <=> 6,7-Dimethyl-8-(D-ribityl)lumazine + 2 H2O + Orthophosphate (R04457, EC 2.5.1.78). Catalysed by 6,7-dimethyl-8-ribityllumazine synthase: ribH (ABHF33_16535).
* Demethylmenaquinol => Menaquinol. Demethylmenaquinol + S-Adenosyl-L-methionine <=> Menaquinol + S-Adenosyl-L-homocysteine (R09736, EC 2.1.1.163). Catalysed by demethylmenaquinone methyltransferase / 2-methoxy-6-polyprenyl-1,4-benzoquinol methylase: ubiE.
* Coproporphyrin III => Fe-coproporphyrin III. Fe-coproporphyrin III + 2 H+ <=> Coproporphyrin III + Fe2+ (R11329, EC 4.99.1.9). Catalysed by protoporphyrin/coproporphyrin ferrochelatase: hemH.
* 6-(Hydroxymethyl)-7,8-dihydropterin => Dihydropteroate. 6-(Hydroxymethyl)-7,8-dihydropterin + 4-Aminobenzoate <=> Dihydropteroate + H2O (R03066, EC 2.5.1.15). Catalysed by dihydropteroate synthase: folP (ABHF33_11880).
* 6-Hydroxymethyl-7,8-dihydropterin diphosphate => Dihydropteroate. 6-Hydroxymethyl-7,8-dihydropterin diphosphate + 4-Aminobenzoate <=> Diphosphate + Dihydropteroate (R03067, EC 2.5.1.15). Catalysed by dihydropteroate synthase: folP.
* D-Glucose 1-phosphate => UDP-glucose. UTP + D-Glucose 1-phosphate <=> Diphosphate + UDP-glucose (R00289, EC 2.7.7.9). Catalysed by UTP--glucose-1-phosphate uridylyltransferase: galU (ABHF33_14470).
* Pantetheine 4'-phosphate => Dephospho-CoA. ATP + Pantetheine 4'-phosphate <=> Diphosphate + Dephospho-CoA (R03035, EC 2.7.7.3). Catalysed by pantetheine-phosphate adenylyltransferase: coaD (ABHF33_03410).
* L-Glutamine => Carbamoyl phosphate. 2 ATP + L-Glutamine + HCO3- + H2O <=> 2 ADP + Orthophosphate + L-Glutamate + Carbamoyl phosphate (R00575, EC 6.3.5.5). Catalysed by carbamoyl-phosphate synthase large subunit: carB (ABHF33_11850); carbamoyl-phosphate synthase small subunit: carA (ABHF33_11845).
* Orotate + 5-Phospho-alpha-D-ribose 1-diphosphate => Orotidine 5'-phosphate. Orotidine 5'-phosphate + Diphosphate <=> Orotate + 5-Phospho-alpha-D-ribose 1-diphosphate (R01870, EC 2.4.2.10). Catalysed by orotate phosphoribosyltransferase: pyrE (ABHF33_09130).
* Orotidine 5'-phosphate => UMP. Orotidine 5'-phosphate <=> UMP + CO2 (R00965, EC 4.1.1.23). Catalysed by orotidine-5'-phosphate decarboxylase: pyrF (ABHF33_16760).
* Futalosine => Dehypoxanthine futalosine. Futalosine + H2O <=> Dehypoxanthine futalosine + Hypoxanthine (R08587, EC 3.2.2.26). Catalysed by futalosine hydrolase: ABHF33_07030.
* Dephospho-CoA => CoA. ATP + Dephospho-CoA <=> ADP + CoA (R00130, EC 2.7.1.24). Catalysed by dephospho-CoA kinase: coaE (ABHF33_05535).
* 8-Amino-7-(carboxyamino)nonanoate => Dethiobiotin. 8-Amino-7-(carboxyamino)nonanoate + ATP <=> Dethiobiotin + ADP + Orthophosphate (R12934, EC 6.3.3.3). Catalysed by dethiobiotin synthetase: bioD.
* 7,8-Dihydroneopterin 3'-triphosphate => Dihydroneopterin phosphate. 7,8-Dihydroneopterin 3'-triphosphate + H2O <=> Dihydroneopterin phosphate + Diphosphate (R04638, EC 3.6.1.67). Catalysed by dihydroneopterin triphosphate diphosphatase: nudB (ABHF33_14855).
* 4-Amino-4-deoxychorismate => 4-Aminobenzoate. 4-Amino-4-deoxychorismate <=> 4-Aminobenzoate + Pyruvate (R05553, EC 4.1.3.38). Catalysed by 4-amino-4-deoxychorismate lyase: pabC (ABHF33_12780).
* Phylloquinone => Phylloquinol. Phylloquinone + NADH + H+ <=> Phylloquinol + NAD+ (R03816, EC 1.6.5.2). Catalysed by NAD(P)H dehydrogenase (quinone): wrbA (ABHF33_10830).
* Heme => Heme O. Heme + H2O + trans,trans-Farnesyl diphosphate <=> Heme O + Diphosphate (R07411, EC 2.5.1.141). Catalysed by heme o synthase: cyoE (ABHF33_09030).
* GTP => 7,8-Dihydroneopterin 3'-triphosphate. GTP + H2O <=> 7,8-Dihydroneopterin 3'-triphosphate + Formate (R00424, EC 3.5.4.16). Catalysed by GTP cyclohydrolase IA: folE (ABHF33_05815).
* 4-Methyl-5-(2-phosphooxyethyl)thiazole + 4-Amino-5-hydroxymethyl-2-methylpyrimidine diphosphate => Thiamin monophosphate. 4-Amino-5-hydroxymethyl-2-methylpyrimidine diphosphate + 4-Methyl-5-(2-phosphooxyethyl)thiazole <=> Diphosphate + Thiamin monophosphate (R03223, EC 2.5.1.3). Catalysed by thiamine-phosphate pyrophosphorylase: thiE.
* Menaquinone => Menaquinol. Menaquinone + H+ + NADH <=> Menaquinol + NAD+ (R02964, EC 1.6.5.2). Catalysed by NAD(P)H dehydrogenase (quinone): wrbA.
* 5-(2-Hydroxyethyl)-4-methylthiazole => 4-Methyl-5-(2-phosphooxyethyl)thiazole. ATP + 5-(2-Hydroxyethyl)-4-methylthiazole <=> ADP + 4-Methyl-5-(2-phosphooxyethyl)thiazole (R04448, EC 2.7.1.50). Catalysed by hydroxyethylthiazole kinase: thiM (ABHF33_14325).
* Enzyme N6-(dihydrolipoyl)lysine <=> Enzyme N6-(lipoyl)lysine. Enzyme N6-(dihydrolipoyl)lysine + NAD+ <=> Enzyme N6-(lipoyl)lysine + NADH + H+ (R07618, EC 1.8.1.4). Catalysed by dihydrolipoyl dehydrogenase: lpdA (ABHF33_02025), lpdA (ABHF33_11625).
* L-Methionine => S-Adenosyl-L-methionine. Orthophosphate + Diphosphate + S-Adenosyl-L-methionine <=> ATP + L-Methionine + H2O (R00177, EC 2.5.1.6). Catalysed by S-adenosylmethionine synthetase: metK (ABHF33_09620).
* Cob(I)alamin => Cobamide coenzyme. ATP + Cob(I)alamin <=> Triphosphate + Cobamide coenzyme (R01492, EC 2.5.1.17). Catalysed by cob(I)alamin adenosyltransferase: cobO.

## Other genes on the map
* folK (ABHF33_03600): 2-amino-4-hydroxy-6-hydroxymethyldihydropteridine diphosphokinase [K00950; EC 2.7.6.3]

## Modules complete in this genome
* Adenine ribonucleotide biosynthesis, IMP => ADP,ATP (M00049)
* Ubiquinone biosynthesis, prokaryotes, chorismate (+ polyprenyl-PP) => ubiquinol (M00117)
* Glutathione biosynthesis, glutamate => glutathione (M00118)
* Coenzyme A biosynthesis, pantothenate => CoA (M00120)
* Heme biosynthesis, plants and bacteria, glutamate => heme (M00121)
* Cobalamin biosynthesis, cobyrinate a,c-diamide => cobalamin (M00122)
* Biotin biosynthesis, pimeloyl-ACP/CoA => biotin (M00123)
* Pimeloyl-ACP biosynthesis, BioC-BioH pathway, malonyl-ACP => pimeloyl-ACP (M00572)
* Lipoic acid biosynthesis, plants and bacteria, octanoyl-ACP => dihydrolipoyl-E2/H (M00881)
